GCF_016027455.1 (allons42/eBiota): Valine, leucine and isoleucine degradation
Organism: an organism or community that the file does not name
7 reactions and 13 genes.
The model file names no subsystems; reactions are grouped by the subsystem or pathway that their identifiers have in BiGG, VMH, KEGG or MetaCyc, so a group may be only a fragment of its pathway.

- H2O + 2-Methylprop-2-enoyl-CoA -> (S)-3-Hydroxyisobutyryl-CoA in the cytosol. 3-hydroxyacyl-CoA dehydratase (3-hydroxyisobutyryl-CoA) (mitochondria) (EC 4.2.1.17), no gene assigned.
- H2O + Trans-2-Methylbut-2-enoyl-CoA <-> (S)-3-Hydroxy-2-methylbutyryl-CoA in the cytosol. 2 Methylprop 2 enoyl CoA  2 Methylbut 2 enoyl CoA (EC 4.2.1.17), encoded by WP_006024360.1 or WP_006027718.1.
- Nicotinamide adenine dinucleotide + (S)-3-Hydroxy-2-methylbutyryl-CoA <-> H+ + Nicotinamide adenine dinucleotide - reduced + 2-Methyl-3-acetoacetyl-CoA in the cytosol. 3 hydroxyacyl CoA dehydrogenase  2 Methylacetoacetyl CoA (EC 1.1.1.35), encoded by WP_006024577.1.
- Coenzyme A + 2-Methyl-3-acetoacetyl-CoA -> Acetyl-CoA + Propanoyl-CoA in the cytosol. 2-Methylacetyl-CoA thiolase (EC 2.3.1.9), encoded by WP_006024578.1 or WP_006026942.1.
- 4-Methyl-2-oxopentanoate + Coenzyme A + Nicotinamide adenine dinucleotide -> CO2 + Nicotinamide adenine dinucleotide - reduced + Isovaleryl-CoA in the cytosol. 2-oxoisovalerate dehydrogenase (acylating; 4-methyl-2-oxopentaoate) (EC 1.2.1.25), encoded by WP_043282644.1 or (WP_006029713.1 and WP_009914162.1 and WP_009914163.1) or (WP_006028272.1 and WP_009916077.1 and WP_009916082.1 and WP_009916083.1).
- 3-Methyl-2-oxobutanoate + Coenzyme A + Nicotinamide adenine dinucleotide -> CO2 + Nicotinamide adenine dinucleotide - reduced + Isobutyryl-CoA in the cytosol. 2-oxoisovalerate dehydrogenase (acylating; 3-methyl-2-oxobutanoate) (EC 1.2.1.25), encoded by WP_043282644.1 or (WP_006029713.1 and WP_009914162.1 and WP_009914163.1) or (WP_006028272.1 and WP_009916077.1 and WP_009916082.1 and WP_009916083.1).
- (S)-3-Methyl-2-oxopentanoate + Coenzyme A + Nicotinamide adenine dinucleotide -> CO2 + Nicotinamide adenine dinucleotide - reduced + 2-Methylbutanoyl-CoA in the cytosol. 2-oxoisovalerate dehydrogenase (acylating; 3-methyl-2-oxopentanoate) (EC 1.2.1.25), encoded by WP_043282644.1 or (WP_006029713.1 and WP_009914162.1 and WP_009914163.1) or (WP_006028272.1 and WP_009916077.1 and WP_009916082.1 and WP_009916083.1).